1262934.0 (lanl/friendlyNets): Nicotinate and nicotinamide metabolism
Organism: Prevotella sp. CAG:732
14 reactions and 14 genes.
The model file names no subsystems; reactions are grouped by the subsystem or pathway that their identifiers have in BiGG, VMH, KEGG or MetaCyc, so a group may be only a fragment of its pathway.

- H2O + NAD -> AMP + 2 H+ + Nicotinamide ribonucleotide in the cytosol. NAD+ phosphohydrolase (EC 3.6.1.22, 3.6.1.9), encoded by CDD20502.1 or CDD19944.1.
- Nicotinamide ribonucleotide + H2O -> N-Ribosylnicotinamide + Phosphate in the cytosol. Nicotinamide ribonucleotide phosphohydrolase (EC 3.1.3.5), encoded by CDD20705.1 or CDD19943.1 or CDD20450.1 or CDD20449.1.
- Phosphate + N-Ribosylnicotinamide <-> Nicotinamide + H+ + Ribose 1-phosphate in the cytosol. N-Ribosylnicotinamide:orthophosphate ribosyltransferase (EC 2.4.2.1), encoded by CDD18747.1 or CDD19316.1.
- Phosphate + Nicotinate D-ribonucleoside <-> Niacin + H+ + Ribose 1-phosphate in the cytosol. Nicotinate D-ribonucleoside:orthophosphate ribosyltransferase (EC 2.4.2.1), encoded by CDD18747.1 or CDD19316.1.
- PRPP + Niacin -> PPi + Nicotinate ribonucleotide in the cytosol. Nicotinate D-ribonucleotide:diphosphate phosphoribosyltransferase (EC 2.4.2.11), no gene assigned.
- Nicotinate ribonucleotide + H2O -> Nicotinate D-ribonucleoside + Phosphate in the cytosol. Nicotinate D-ribonucleotide phosphohydrolase (EC 3.1.3.5), encoded by CDD19943.1 or CDD20450.1 or CDD20449.1 or CDD20705.1 or CDD19585.1.
- H2O + Nicotinate D-ribonucleoside -> H+ + D-Ribose + Niacin in the cytosol. nicotinate D-ribonucleoside ribohydrolase, no gene assigned.
- H2O + Nicotinamide ribonucleotide <-> NH3 + Nicotinate ribonucleotide in the cytosol. Nicotinamide-D-ribonucleotide amidohydrolase (EC 3.5.1.42), encoded by CDD19636.1.
- ATP + Nicotinate ribonucleotide <-> Deamido-NAD + PPi in the cytosol. ATP:nicotinamide-nucleotide adenylyltransferase (EC 2.7.7.1, 2.7.7.18), encoded by CDD20398.1.
- ATP + Nicotinamide ribonucleotide -> NAD + PPi in the cytosol. ATP:nicotinamide-nucleotide adenylyltransferase (EC 2.7.7.1, 2.7.7.18), encoded by CDD20398.1.
- ATP + NAD -> NADP + ADP + H+ in the cytosol. ATP:NAD+ 2'-phosphotransferase (EC 2.7.1.23), encoded by CDD20413.1.
- O2 + L-Aspartate -> Iminoaspartate + H2O2 + H+ in the cytosol. L-aspartate:oxygen oxidoreductase (EC 1.4.3.16), encoded by CDD20037.1.
- Glycerone-phosphate + Iminoaspartate -> 2 H2O + Phosphate + Quinolinate in the cytosol. glycerone phosphate:iminosuccinate alkyltransferase (cyclizing) (EC 2.5.1.72), no gene assigned.
- Quinolinate + H+ + PRPP -> CO2 + PPi + Nicotinate ribonucleotide in the cytosol. Nicotinate-nucleotide:pyrophosphate phosphoribosyltransferase (carboxylating) (EC 2.4.2.19), encoded by CDD17113.1.

Genes: CDD19943.1, CDD20450.1, CDD20449.1, CDD20705.1, CDD19585.1, CDD19636.1, CDD17113.1, CDD20398.1, CDD18747.1, CDD19316.1, CDD20502.1, CDD19944.1, CDD20413.1, CDD20037.1